One subsystem of AGORA2 Staphylococcus aureus M0529, a genome-scale metabolic model of Staphylococcus aureus M0529, version 2.01: 8 reactions and 5 genes.

reaction | equation | compartment | EC | gene rule | PMID
1-deoxy-D-xylulose 5-phosphate synthase | Glyceraldehyde 3-phosphate + H+ + Pyruvate => CO2 + 1-deoxy-D-xylulose 5-phosphate | cytosol | 4.1.3.37 | - | -
geranylgeranyltranstransferase | 2-trans,6-trans,10-trans-geranylgeranyl diphosphate(3-) + Isopentenyl diphosphate => all-trans-Pentaprenyl diphosphate + Diphosphate | cytosol | 2.5.1.81 | U5E_RS14760 or U5E_RS14770 | -
trans-pentaprenyltranstransferase | Isopentenyl diphosphate + all-trans-Pentaprenyl diphosphate => all-trans-Hexaprenyl diphosphate + Diphosphate | cytosol | 2.5.1.90 | U5E_RS14760 or U5E_RS14770 | -
trans-hexaprenyltranstransferase | all-trans-Hexaprenyl diphosphate + Isopentenyl diphosphate => all-trans-Heptaprenyl diphosphate + Diphosphate | cytosol | 2.5.1.30 | U5E_RS14760 and U5E_RS14770 | -
all-trans-Heptaprenyltransferase | all-trans-Heptaprenyl diphosphate + Isopentenyl diphosphate => all-trans-Octaprenyl diphosphate + Diphosphate | cytosol | 2.5.1.90 | - | -
2-C-methyl-D-erythritol 4-phosphate cytidylyltransferase | 2-C-methyl-D-erythritol 4-phosphate + CTP + H+ => 4-(cytidine 5-diphospho)-2-C-methyl-D-erythritol + Diphosphate | cytosol | 2.7.7.60 | U5E_RS08845 or U5E_RS08865 | -
4-(cytidine 5-diphospho)-2-C-methyl-D-erythritol kinase | 4-(cytidine 5-diphospho)-2-C-methyl-D-erythritol + ATP => 2-phospho-4-(cytidine 5-diphospho)-2-C-methyl-D-erythritol + ADP + H+ | cytosol | 2.7.1.148 | U5E_RS09920 | -
prenyl transferase | Farnesyl diphosphate + 4 Isopentenyl diphosphate => all-trans-Heptaprenyl diphosphate + 4 Diphosphate | cytosol | 2.5.1.30 | - | -

Subsystem: Terpenoid backbone biosynthesis